SRR9222249.asm1 (Gibbons-Lab/2021_microbiome_course_data): Secondary transporters
Organism: an organism or community that the file does not name
6 reactions and 5 genes.
The model file names no subsystems; reactions are grouped by the subsystem or pathway that their identifiers have in BiGG, VMH, KEGG or MetaCyc, so a group may be only a fragment of its pathway.

reaction | equation | compartment | EC | gene rule | PMID
ABG4t2 | 4-aminobenzoate-glutamate [extracellular space] + H+ [extracellular space] → 4-aminobenzoate-glutamate [cytosol] + H+ [cytosol] | several | - | k141_63_93 | -
CAt6 | Calcium [cytosol] + Sodium [extracellular space] ⇌ Calcium [extracellular space] + Sodium [cytosol] | several | - | k141_75_33 | -
GALt2_3 | Beta D-Galactose [extracellular space] + H+ [extracellular space] → Beta D-Galactose [cytosol] + H+ [cytosol] | several | - | - | -
NAt6 | H+ [extracellular space] + Sodium [extracellular space] → H+ [cytosol] + Sodium [cytosol] | several | - | k141_96_21 | -
D sorbitol transport in via proton symport | H+ [extracellular space] + D-Sorbitol [extracellular space] → H+ [cytosol] + D-Sorbitol [cytosol] | several | - | k141_67_63 | -
Major Facilitator(MFS) TCDB:2.A.1.14.6 | Sodium [extracellular space] + Phosphate [extracellular space] → Sodium [cytosol] + Phosphate [cytosol] | several | - | k141_37_163 | -